A KEGG organism pathway
Organism: Yersinia pseudotuberculosis EP2/+ (Prokaryotes > Bacteria > Enterobacteria > Yersinia)
Derived from the reference map by orthology, which does not show that the pathway is active here.

## Reactions
3-Chloro-2-methyldienelactone => 3-Chloro-2-methylmaleylacetate. 3-Chloro-2-methyldienelactone + H2O <=> 3-Chloro-2-methylmaleylacetate (R09220, EC 3.1.1.45). Catalysed by carboxymethylenebutenolidase: BZ20_1875.
2-Chloro-5-methyl-cis-dienelactone => 2-Chloro-5-methylmaleylacetate. 2-Chloro-5-methyl-cis-dienelactone + H2O <=> 2-Chloro-5-methylmaleylacetate (R09222, EC 3.1.1.45). Catalysed by carboxymethylenebutenolidase: BZ20_1875.

The pathway described above: Toluene degradation - Yersinia pseudotuberculosis EP2/+
KEGG pathway ypr00623
Class: Metabolism > Xenobiotics biodegradation and metabolism
